C_symbiosum (DriesClose/Validation-PaRMMoSaHN): Reactions with no subsystem (part 1 of 2)
Organism: an organism or community that the file does not name
320 reactions and 125 genes.

reaction | equation | compartment | EC | gene rule | PMID
rxn02005_c0: trehalose transport via PEP:Pyr PTS | Phosphoenolpyruvate [cytosol] + TRHL [extracellular space] => Pyruvate [cytosol] + Trehalose 6-phosphate [cytosol] | several | - | NOEMGP_03860 | -
rxn05469_c0: pyruvate reversible transport via proton symport | H+ [extracellular space] + Pyruvate [extracellular space] <=> H+ [cytosol] + Pyruvate [cytosol] | several | - | NOEMGP_15275 or NOEMGP_16450 | -
rxn05146_c0: ATP phosphohydrolase (polar-amino-acid-importing) | H2O [cytosol] + ATP [cytosol] + L-Glutamate [extracellular space] => Phosphate [cytosol] + H+ [cytosol] + ADP [cytosol] + L-Glutamate [cytosol] | several | 3.6.3.21 | NOEMGP_09360 or NOEMGP_11760 | -
rxn05297_c0: GLUt2 | L-Glutamate [extracellular space] + H+ [extracellular space] <=> H+ [cytosol] + L-Glutamate [cytosol] | several | - | NOEMGP_01620 or NOEMGP_08960 or NOEMGP_15275 or NOEMGP_15305 or NOEMGP_15385 or NOEMGP_18220 or NOEMGP_22300 | -
rxn05298_c0: Na+/glutamate symport | L-Glutamate [extracellular space] + Na+ [extracellular space] <=> L-Glutamate [cytosol] + Na+ [cytosol] | several | - | NOEMGP_01620 or NOEMGP_08960 or NOEMGP_15275 or NOEMGP_15305 or NOEMGP_15385 or NOEMGP_18220 or NOEMGP_22300 | -
bio1: Bacterial Gram-positive biomass reaction | 36.5027 H2O + 0.0051655 TPP + 0.0051655 Riboflavin + 41.3099 ATP + 0.0051655 NAD + 0.302882 L-Glutamate + 0.302882 L-Glutamine + 0.0051655 GSH + 0.0051655 NADP + 0.0434227 UTP + 0.0051655 FAD + 0.0051655 Pyridoxal phosphate + 0.131708 L-Methionine + 0.0051655 S-Adenosyl-L-methionine + 0.0051655 CoA + 0.25153 L-Serine + 0.310489 L-Alanine + 0.065235 GTP + 0.172124 L-Aspartate + 0.475006 Glycine + 0.37563 L-Lysine + 0.172124 L-Asparagine + 0.00729445 Sulfate + 0.224427 L-Arginine + 0.0401912 CTP + 0.063239 L-Tryptophan + 0.204457 L-Phenylalanine + 0.128855 L-Tyrosine + 0.0660919 L-Cysteine + 0.0051655 Tetrahydrofolate + 0.0051655 10-Formyltetrahydrofolate + 0.0051655 5-Methyltetrahydrofolate + 0.216819 L-Threonine + 0.403208 L-Leucine + 0.0142772 dATP + 0.0051655 Putrescine + 0.0950963 L-Histidine + 0.357086 L-Valine + 0.186864 L-Proline + 0.0277901 dGTP + 0.0051655 Spermidine + 0.0142772 TTP + 0.313818 L-Isoleucine + 0.0277901 dCTP + 0.0051655 Calomide + 0.00729445 Cl- + 0.00189232 Bactoprenyl diphosphate + 0.00729445 Co2+ + 0.0051655 Heme + 0.00729445 Mn2+ + 0.00729445 Zn2+ + 0.00729445 fe3 + 0.0051655 ACP + 0.00729445 Ca2+ + 0.00729445 Cu2+ + 0.00729445 Fe2+ + 0.00729445 K+ + 0.00729445 Mg + 0.00189232 glycerol teichoic acid (n=45), linked, unsubstituted + 0.00189232 glycerol teichoic acid (n=45), linked, glucose substituted + 0.00189232 glycerol teichoic acid (n=45), linked, D-ala substituted + 0.0051655 Siroheme + 0.00868943 Phosphatidylglycerol dioctadecanoyl + 0.00868943 Stearoylcardiolipin (B. subtilis) + 0.00868943 Diisoheptadecanoylphosphatidylglycerol + 0.00868943 Isoheptadecanoylcardiolipin (B. subtilis) + 0.00868943 Dianteisoheptadecanoylphosphatidylglycerol + 0.00868943 Anteisoheptadecanoylcardiolipin (B. subtilis) + 0.00868943 phosphatidylethanolamine dioctadecanoyl + 0.00868943 Dianteisoheptadecanoylphosphatidylethanolamine + 0.00868943 Diisoheptadecanoylphosphatidylethanolamine + 0.00189232 tcam + 0.00189232 Peptidoglycan polymer (n subunits) + 0.00189232 Stearoyllipoteichoic acid (n=24), linked, unsubstituted + 0.00189232 Isoheptadecanoyllipoteichoic acid (n=24), linked, unsubstituted + 0.00189232 Anteisoheptadecanoyllipoteichoic acid (n=24), linked, unsubstituted + 0.00189232 Stearoyllipoteichoic acid (n=24), linked, glucose substituted + 0.00189232 Isoheptadecanoyllipoteichoic acid (n=24), linked, glucose substituted + 0.00189232 Anteisoheptadecanoyllipoteichoic acid (n=24), linked, glucose substituted + 0.00189232 Stearoyllipoteichoic acid (n=24), linked, N-acetyl-D-glucosamine + 0.00189232 Isoheptadecanoyllipoteichoic acid (n=24), linked, N-acetyl-D-glucosamine + 0.00189232 Anteisoheptadecanoyllipoteichoic acid (n=24), linked, N-acetyl-D-glucosamine + 0.00189232 Stearoyllipoteichoic acid (n=24), linked, D-alanine substituted + 0.00189232 Isoheptadecanoyllipoteichoic acid (n=24), linked, D-alanine substituted + 0.00189232 Anteisoheptadecanoyllipoteichoic acid (n=24), linked, D-alanine substituted => 0.285899 PPi + 41.2497 Phosphate + 41.257 H+ + 41.257 ADP + 0.0051655 Dimethylbenzimidazole + 0.00756929 Peptidoglycan polymer (n-1 subunits) + 0.0051655 apo-ACP + 0.0051655 Cobinamide + Biomass | cytosol | - | - | -
rxn05029_c0: ATP:cobinamide Cobeta-adenosyltransferase | ATP + Cobinamide <=> Triphosphate + Adenosyl cobinamide | cytosol | 2.5.1.17 | - | -
rxn03536_c0: Adenosyl cobinamide kinase | ATP + Adenosyl cobinamide => H+ + ADP + Adenosyl cobinamide phosphate | cytosol | 2.7.1.156 | - | -
rxn03537_c0: Adenosyl cobinamide phosphate guanyltransferase | GTP + Adenosyl cobinamide phosphate <=> PPi + Adenosylcobinamide-GDP | cytosol | 2.7.7.62 | - | -
rxn06023_c0: CoA:apo-[acyl-carrier-protein] pantetheinephosphotransferase | CoA + apo-ACP <=> H+ + Adenosine 3-5-bisphosphate + ACP | cytosol | 2.7.8.7 | - | -
rxn00137_c0: Adenosine 3',5'-bisphosphate 3'-phosphohydrolase | H2O + Adenosine 3-5-bisphosphate => Phosphate + AMP | cytosol | 3.1.3.7 | - | -
rxn10199_c0: Peptidoglycan subunit synthesis | Undecaprenyl-diphospho-N-acetylmuramoyl--N-acetylglucosamine-L-ala-D-glu-meso-2-6-diaminopimeloyl-D-ala-D-ala + Peptidoglycan polymer (n-1 subunits) <=> Bactoprenyl diphosphate + Peptidoglycan polymer (n subunits) | cytosol | - | - | -
rxn05147_c0: D-Glucose-ABC transport | H2O [cytosol] + ATP [cytosol] + D-Glucose [extracellular space] => Phosphate [cytosol] + H+ [cytosol] + D-Glucose [cytosol] + ADP [cytosol] | several | 7.5.2.- | NOEMGP_00325 or NOEMGP_07875 or NOEMGP_08330 or NOEMGP_15440 | -
rxn05152_c0: ATP phosphohydrolase (polar-amino-acid-importing) | H2O [cytosol] + ATP [cytosol] + L-Aspartate [extracellular space] => Phosphate [cytosol] + H+ [cytosol] + ADP [cytosol] + L-Aspartate [cytosol] | several | 3.6.3.21 | NOEMGP_09360 or NOEMGP_11760 | -
rxn05217_c0: Aspartate-H+ symport | L-Aspartate [extracellular space] + H+ [extracellular space] <=> H+ [cytosol] + L-Aspartate [cytosol] | several | - | NOEMGP_14620 or NOEMGP_22300 | -
rxn05153_c0: sulfate-transporting ATPase | H2O [cytosol] + ATP [cytosol] + Sulfate [extracellular space] => Phosphate [cytosol] + H+ [cytosol] + ADP [cytosol] + Sulfate [cytosol] | several | 3.6.3.25 | NOEMGP_08710 or NOEMGP_11965 or NOEMGP_14830 or NOEMGP_15755 | -
rxn05651_c0: sulfate transport in via proton symport | Sulfate [extracellular space] + 2 H+ [extracellular space] <=> 2 H+ [cytosol] + Sulfate [cytosol] | several | 2.A.53.-.- | NOEMGP_06980 or NOEMGP_17035 or NOEMGP_21135 | -
rxn12811_c0: sulfate transport via sodium symport | Sulfate [extracellular space] + 2 Na+ [extracellular space] <=> Sulfate [cytosol] + 2 Na+ [cytosol] | several | - | NOEMGP_06980 or NOEMGP_17035 or NOEMGP_21135 | -
rxn05157_c0: Urea-ABC transport | H2O [cytosol] + ATP [cytosol] + Urea [extracellular space] => Phosphate [cytosol] + H+ [cytosol] + ADP [cytosol] + Urea [cytosol] | several | - | NOEMGP_02210 | -
rxn05667_c0: Urea transport via facilitate diffusion | Urea [extracellular space] <=> Urea [cytosol] | several | - | - | -
rxn05159_c0: choline transport via ABC system | H2O [cytosol] + ATP [cytosol] + Choline [extracellular space] => Phosphate [cytosol] + H+ [cytosol] + ADP [cytosol] + Choline [cytosol] | several | - | NOEMGP_00115 or NOEMGP_04320 or NOEMGP_08330 or NOEMGP_09565 | -
rxn08213_c0: choline transport via proton symport (periplasm) | Choline [extracellular space] + H+ [extracellular space] <=> H+ [cytosol] + Choline [cytosol] | several | - | NOEMGP_14595 | -
rxn12380_c0: transport of choline [extraorganism-cytosol](secondary symport) | H+ [extracellular space] + Choline [periplasm] <=> H+ [cytosol] + Choline [cytosol] | several | - | NOEMGP_14595 | -
rxn05161_c0: nonpolar-amino-acid-transporting ATPase | H2O [cytosol] + ATP [cytosol] + L-Leucine [extracellular space] => Phosphate [cytosol] + H+ [cytosol] + ADP [cytosol] + L-Leucine [cytosol] | several | 3.6.3.22 | NOEMGP_02210 | -
rxn05162_c0: D-galactose transport via ABC system | H2O [cytosol] + ATP [cytosol] + Galactose [extracellular space] => Phosphate [cytosol] + H+ [cytosol] + ADP [cytosol] + Galactose [cytosol] | several | - | NOEMGP_00325 or NOEMGP_08330 | -
rxn05163_c0: putrescine transport via ABC system | H2O [cytosol] + ATP [cytosol] + Putrescine [extracellular space] => Phosphate [cytosol] + H+ [cytosol] + ADP [cytosol] + Putrescine [cytosol] | several | 3.6.3.31 | NOEMGP_11965 or NOEMGP_15755 | -
rxn05165_c0: nonpolar-amino-acid-transporting ATPase | H2O [cytosol] + ATP [cytosol] + L-Proline [extracellular space] => Phosphate [cytosol] + H+ [cytosol] + ADP [cytosol] + L-Proline [cytosol] | several | 3.6.3.22 | NOEMGP_02210 or NOEMGP_04320 or NOEMGP_09360 or NOEMGP_09565 or NOEMGP_22710 | -
rxn05221_c0: Na+/Proline-L symporter | L-Proline [extracellular space] + Na+ [extracellular space] <=> L-Proline [cytosol] + Na+ [cytosol] | several | - | NOEMGP_14595 | -
rxn05638_c0: L-proline transport in via proton symport | L-Proline [extracellular space] + H+ [extracellular space] <=> H+ [cytosol] + L-Proline [cytosol] | several | - | NOEMGP_14595 | -
rxn12451_c0: transport of l-proline [extraorganism-cytosol](secondary symport) | H+ [extracellular space] + L-Proline [periplasm] <=> H+ [cytosol] + L-Proline [cytosol] | several | - | NOEMGP_14595 | -
rxn05167_c0: D-xylose transport via ABC system | H2O [cytosol] + ATP [cytosol] + Xylose [extracellular space] => Phosphate [cytosol] + H+ [cytosol] + ADP [cytosol] + Xylose [cytosol] | several | - | NOEMGP_00325 or NOEMGP_06250 or NOEMGP_06730 or NOEMGP_07875 or NOEMGP_08330 or NOEMGP_15440 | -
rxn05168_c0: nonpolar-amino-acid-transporting ATPase | H2O [cytosol] + ATP [cytosol] + L-Valine [extracellular space] => Phosphate [cytosol] + H+ [cytosol] + ADP [cytosol] + L-Valine [cytosol] | several | 3.6.3.22 | NOEMGP_02210 or NOEMGP_09360 or NOEMGP_11760 | -
rxn05242_c0: L-valine transport in via sodium symport | L-Valine [extracellular space] + Na+ [extracellular space] <=> L-Valine [cytosol] + Na+ [cytosol] | several | - | NOEMGP_07985 | -
rxn05669_c0: L-valine transport in via proton symport | L-Valine [extracellular space] + H+ [extracellular space] <=> H+ [cytosol] + L-Valine [cytosol] | several | - | NOEMGP_07985 | -
rxn05171_c0: nitrate-transporting ATPase | H2O [cytosol] + ATP [cytosol] + Nitrate [extracellular space] => Phosphate [cytosol] + H+ [cytosol] + ADP [cytosol] + Nitrate [cytosol] | several | 3.6.3.26, 7.3.2.e | NOEMGP_00240 or NOEMGP_11390 | -
rxn05172_c0: ATP phosphohydrolase (taurine-importing) | H2O [cytosol] + ATP [cytosol] + Taurine [extracellular space] => Phosphate [cytosol] + H+ [cytosol] + ADP [cytosol] + Taurine [cytosol] | several | 3.6.3.36, 3.A.1.17.- | NOEMGP_00245 | -
rxn12554_c0: Taurine transport via proton symport | Taurine [extracellular space] + H+ [extracellular space] <=> H+ [cytosol] + Taurine [cytosol] | several | - | NOEMGP_09050 or NOEMGP_22300 | -
rxn05173_c0: L-arabinose transport via ABC system | H2O [cytosol] + ATP [cytosol] + L-Arabinose [extracellular space] => Phosphate [cytosol] + H+ [cytosol] + ADP [cytosol] + L-Arabinose [cytosol] | several | - | NOEMGP_00325 or NOEMGP_06730 or NOEMGP_07875 or NOEMGP_08330 | -
rxn05176_c0: thiosulfate transport via ABC system | H2O [cytosol] + ATP [cytosol] + H2S2O3 [extracellular space] => Phosphate [cytosol] + H+ [cytosol] + ADP [cytosol] + H2S2O3 [cytosol] | several | 3.6.3.25, 7.3.2.d | NOEMGP_11965 | -
rxn05177_c0: thiamine transport via ABC system | H2O [cytosol] + ATP [cytosol] + Thiamin [extracellular space] => Phosphate [cytosol] + H+ [cytosol] + ADP [cytosol] + Thiamin [cytosol] | several | 7.6.2.p | NOEMGP_22710 | -
rxn09657_c0: Thiamine transporter | Thiamin [extracellular space] + H+ [extracellular space] <=> H+ [cytosol] + Thiamin [cytosol] | several | - | NOEMGP_11095 or NOEMGP_17035 or NOEMGP_21135 | -
rxn00440_c0: ATP:thiamine diphosphotransferase | ATP + Thiamin => H+ + TPP + AMP | cytosol | 2.7.6.2 | - | -
rxn05181_c0: Glycine betaine transport via ABC system | H2O [cytosol] + ATP [cytosol] + BET [extracellular space] => Phosphate [cytosol] + H+ [cytosol] + ADP [cytosol] + BET [cytosol] | several | 3.A.1.12.- | NOEMGP_04320 or NOEMGP_09565 or NOEMGP_22710 | -
rxn05579_c0: Glycine betaine transport via proton symport, reversible | BET [extracellular space] + H+ [extracellular space] <=> H+ [cytosol] + BET [cytosol] | several | 2.A.1.6.- | NOEMGP_14575 or NOEMGP_14595 | -
rxn12375_c0: transport of betaine [extraorganism-cytosol](secondary symport) | H+ [extracellular space] + BET [periplasm] <=> H+ [cytosol] + BET [cytosol] | several | - | NOEMGP_14575 or NOEMGP_14595 | -
rxn05187_c0: Vitamin ABC transport | H2O [cytosol] + ATP [cytosol] + Vitamin B12 [extracellular space] => Phosphate [cytosol] + H+ [cytosol] + ADP [cytosol] + Vitamin B12 [cytosol] | several | - | NOEMGP_19085 | -
rxn05197_c0: Uracil permease | H+ [extracellular space] + Uracil [extracellular space] <=> H+ [cytosol] + Uracil [cytosol] | several | 2.A.40.-.- | NOEMGP_22530 | -
rxn12368_c0: transport of uracil [extraorganism-cytosol](secondary symport) | H+ [extracellular space] + Uracil [periplasm] <=> H+ [cytosol] + Uracil [cytosol] | several | - | NOEMGP_22530 | -
rxn05198_c0: Transport of cytidine, extracellular | H+ [extracellular space] + Cytidine [extracellular space] <=> H+ [cytosol] + Cytidine [cytosol] | several | - | NOEMGP_09290 | -
rxn10857_c0: cytidine transport in via sodium symport | Cytidine [extracellular space] + Na+ [extracellular space] <=> Cytidine [cytosol] + Na+ [cytosol] | several | - | NOEMGP_09290 | -
rxn05202_c0: Xanthine ion-coupled transport | H+ [extracellular space] + XAN [extracellular space] <=> H+ [cytosol] + XAN [cytosol] | several | 2.A.40.-.- | NOEMGP_15510 | -
rxn12440_c0: transport of xanthine [extraorganism-cytosol](secondary symport) | H+ [extracellular space] + XAN [periplasm] <=> H+ [cytosol] + XAN [cytosol] | several | - | NOEMGP_15510 | -
rxn05204_c0: Guanosine ion-coupled transport | H+ [extracellular space] + Guanosine [extracellular space] <=> H+ [cytosol] + Guanosine [cytosol] | several | - | NOEMGP_15510 or NOEMGP_15515 | -
rxn12427_c0: transport of guanosine [extraorganism-cytosol](secondary symport) | H+ [extracellular space] + Guanosine [periplasm] <=> H+ [cytosol] + Guanosine [cytosol] | several | - | NOEMGP_15510 or NOEMGP_15515 | -
rxn05207_c0: Na+/malate symporter | L-Malate [extracellular space] + 2 Na+ [extracellular space] <=> L-Malate [cytosol] + 2 Na+ [cytosol] | several | - | NOEMGP_10720 or NOEMGP_11985 or NOEMGP_15230 or NOEMGP_22300 | -
rxn05605_c0: Maltose permease MAL31 | 2 H+ [extracellular space] + L-Malate [extracellular space] <=> 2 H+ [cytosol] + L-Malate [cytosol] | several | 2.A.56.-.- | NOEMGP_10720 or NOEMGP_11985 or NOEMGP_15230 or NOEMGP_22300 | -
rxn12446_c0: transport of malate [extraorganism-cytosol](secondary symport) TDT family | H+ [extracellular space] + L-Malate [periplasm] <=> H+ [cytosol] + L-Malate [cytosol] | several | - | NOEMGP_10720 or NOEMGP_11985 or NOEMGP_15230 or NOEMGP_22300 | -
rxn05210_c0: phosphate Na+ symporter | Phosphate [extracellular space] + 2 Na+ [extracellular space] <=> Phosphate [cytosol] + 2 Na+ [cytosol] | several | - | NOEMGP_01790 or NOEMGP_12680 | -
rxn05211_c0: Transport of citrate, extracellular | 3 H+ [extracellular space] + Citrate [extracellular space] <=> 3 H+ [cytosol] + Citrate [cytosol] | several | 2.A.1.6.- | NOEMGP_04340 or NOEMGP_06445 or NOEMGP_07360 or NOEMGP_10720 or NOEMGP_17610 | -
rxn12371_c0: transport of citrate [extraorganism-cytosol](secondary symport) | H+ [extracellular space] + Citrate [periplasm] <=> H+ [cytosol] + Citrate [cytosol] | several | - | NOEMGP_04340 or NOEMGP_06445 or NOEMGP_07360 or NOEMGP_10720 or NOEMGP_17610 | -
rxn05215_c0: Alanine-Sodium symporter | Na+ [extracellular space] + L-Alanine [extracellular space] <=> L-Alanine [cytosol] + Na+ [cytosol] | several | - | NOEMGP_20145 or NOEMGP_22300 or NOEMGP_22520 | -
rxn05496_c0: L-alanine transport in via proton symport | H+ [extracellular space] + L-Alanine [extracellular space] <=> H+ [cytosol] + L-Alanine [cytosol] | several | - | NOEMGP_20145 or NOEMGP_22300 or NOEMGP_22520 | -
rxn05223_c0: Biotin ABC transporter | H2O [cytosol] + ATP [cytosol] + BIOT [extracellular space] => Phosphate [cytosol] + H+ [cytosol] + ADP [cytosol] + BIOT [cytosol] | several | - | NOEMGP_16335 | -
rxn05224_c0: Riboflavin permease | Riboflavin [extracellular space] <=> Riboflavin [cytosol] | several | - | NOEMGP_07545 | -
rxn05226_c0: D-glucose transport via PEP:Pyr PTS | Phosphoenolpyruvate [cytosol] + D-Glucose [extracellular space] => Pyruvate [cytosol] + D-glucose-6-phosphate [cytosol] | several | - | NOEMGP_03860 | -
rxn05307_c0: SERt2 | H+ [extracellular space] + L-Serine [extracellular space] <=> H+ [cytosol] + L-Serine [cytosol] | several | 2.A.42.-.- | NOEMGP_22300 | -
rxn09247_c0: L-serine via sodium symport (periplasm) | Na+ [extracellular space] + L-Serine [extracellular space] <=> L-Serine [cytosol] + Na+ [cytosol] | several | - | NOEMGP_22300 | -
rxn09210_c0: Phosphatidylserine syntase (n-C18:0) | L-Serine + CDP-1,2-dioctadecanoylglycerol => 2 H+ + CMP + phosphatidylserine dioctadecanoyl | cytosol | 2.7.8.8 | - | -
rxn09202_c0: Phosphatidylserine decarboxylase (n-C18:0) | 2 H+ + phosphatidylserine dioctadecanoyl => CO2 + phosphatidylethanolamine dioctadecanoyl | cytosol | 4.1.1.65 | - | -
rxn10226_c0: isoheptadecanoyl-CDPdiacylglycerol-serine O-phosphatidyltransferase | L-Serine + CDP-1,2-diisoheptadecanoylglycerol => 2 H+ + CMP + Diisoheptadecanoylphosphatidylserine | cytosol | 2.7.8.8 | - | -
rxn10232_c0: isoheptadecanoyl-phosphatidylserine decarboxylase | 2 H+ + Diisoheptadecanoylphosphatidylserine <=> CO2 + Diisoheptadecanoylphosphatidylethanolamine | cytosol | 4.1.1.65 | - | -
rxn10227_c0: anteisoheptadecanoyl-CDPdiacylglycerol-serine O-phosphatidyltransferase | L-Serine + CDP-1,2-dianteisoheptadecanoylglycerol => 2 H+ + CMP + Dianteisoheptadecanoylphosphatidylserine | cytosol | 2.7.8.8 | - | -
rxn10233_c0: anteisoheptadecanoyl-phosphatidylserine decarboxylase | 2 H+ + Dianteisoheptadecanoylphosphatidylserine <=> CO2 + Dianteisoheptadecanoylphosphatidylethanolamine | cytosol | 4.1.1.65 | - | -
rxn05312_c0: Inorganic phosphate transporter | Phosphate [extracellular space] + 2 H+ [extracellular space] <=> Phosphate [cytosol] + 2 H+ [cytosol] | several | 2.A.20.-.- | NOEMGP_01790 or NOEMGP_12680 | -
rxn05488_c0: acetate reversible transport via proton symport | H+ [extracellular space] + Acetate [extracellular space] <=> H+ [cytosol] + Acetate [cytosol] | several | 2.A.1.13.- | NOEMGP_02055 or NOEMGP_10720 or NOEMGP_21135 or NOEMGP_22300 | -
rxn08062_c0: Na+/Acetate symport (periplasm) | Na+ [extracellular space] + Acetate [extracellular space] <=> Acetate [cytosol] + Na+ [cytosol] | several | - | NOEMGP_02055 or NOEMGP_10720 or NOEMGP_21135 or NOEMGP_22300 | -
rxn05560_c0: D-fructose transport via PEP:Pyr PTS | Phosphoenolpyruvate [cytosol] + D-Fructose [extracellular space] => Pyruvate [cytosol] + D-fructose-1-phosphate [cytosol] | several | - | NOEMGP_07295 or NOEMGP_18710 | -
rxn05564_c0: Proline-specific permease | H+ [extracellular space] + GABA [extracellular space] <=> H+ [cytosol] + GABA [cytosol] | several | - | NOEMGP_03295 | -
rxn12377_c0: transport of 4-aminobutyrate [extraorganism-cytosol](secondary symport) | H+ [extracellular space] + GABA [periplasm] <=> H+ [cytosol] + GABA [cytosol] | several | - | NOEMGP_03295 | -
rxn05569_c0: D-glucosamine transport via PEP:Pyr PTS | Phosphoenolpyruvate [cytosol] + GLUM [extracellular space] => Pyruvate [cytosol] + D-Glucosamine phosphate [cytosol] | several | - | NOEMGP_03860 | -
rxn05570_c0: gamma-butyrobetaine transport in via ABC system | H2O [cytosol] + ATP [cytosol] + gamma-butyrobetaine [extracellular space] => Phosphate [cytosol] + H+ [cytosol] + ADP [cytosol] + gamma-butyrobetaine [cytosol] | several | - | NOEMGP_17310 | -
rxn05571_c0: D-gluconate transport via proton symport, reversible | H+ [extracellular space] + GLCN [extracellular space] <=> H+ [cytosol] + GLCN [cytosol] | several | - | NOEMGP_07935 | -
rxn05582_c0: glycine transport in/out via proton symport | H+ [extracellular space] + Glycine [extracellular space] <=> H+ [cytosol] + Glycine [cytosol] | several | 2.A.3.1.- | NOEMGP_14575 or NOEMGP_14595 or NOEMGP_20145 or NOEMGP_21740 or NOEMGP_22520 | -
rxn08661_c0: glycine transport in via sodium symport (periplasm) | Na+ [extracellular space] + Glycine [extracellular space] <=> Glycine [cytosol] + Na+ [cytosol] | several | - | NOEMGP_14575 or NOEMGP_14595 or NOEMGP_20145 or NOEMGP_21740 or NOEMGP_22520 | -
rxn00599_c0: Succinyl-CoA:glycine C-succinyl-transferase(decarboxylating) | H+ + Glycine + Succinyl-CoA => CO2 + CoA + 5-Aminolevulinate | cytosol | 2.3.1.37 | - | -
rxn00029_c0: 5-aminolevulinate hydro-lyase (adding 5-aminolevulinate and cyclizing; porphobilinogen-forming) | 2 5-Aminolevulinate => 2 H2O + H+ + Porphobilinogen | cytosol | 4.2.1.24 | - | -
rxn00270_c0: S-Adenosyl-L-methionine:glycine N-methyltransferase | S-Adenosyl-L-methionine + Glycine <=> H+ + S-Adenosyl-homocysteine + Sarcosine | cytosol | 2.1.1.20 | - | -
rxn05595_c0: potassium irreversible transport via proton symporter | H+ [cytosol] + K+ [extracellular space] <=> H+ [extracellular space] + K+ [cytosol] | several | 2.A.37.-.- | NOEMGP_04310 or NOEMGP_09575 or NOEMGP_13125 or NOEMGP_14595 or NOEMGP_20220 or NOEMGP_22300 | -
rxn05607_c0: maltose transport via PEP:Pyr PTS | Phosphoenolpyruvate [cytosol] + Maltose [extracellular space] => Pyruvate [cytosol] + maltose-6-phosphate [cytosol] | several | - | NOEMGP_03860 | -
rxn05617_c0: mannitol transport via PEP:Pyr PTS | Phosphoenolpyruvate [cytosol] + D-Mannitol [extracellular space] => Pyruvate [cytosol] + D-mannitol-1-phosphate [cytosol] | several | - | NOEMGP_07225 or NOEMGP_07295 | -
rxn05618_c0: manganese transport in via proton antiport | 2 H+ [cytosol] + Mn2+ [extracellular space] <=> Mn2+ [cytosol] + 2 H+ [extracellular space] | several | 2.A.55.-.- | NOEMGP_06445 | -
rxn05622_c0: Na(+)-transporting ATPase | H2O [cytosol] + ATP [cytosol] + Na+ [cytosol] => Phosphate [cytosol] + H+ [cytosol] + ADP [cytosol] + Na+ [extracellular space] | several | 3.6.3.7, 7.2.2.1, 7.2.2.3 | NOEMGP_03750 or NOEMGP_03755 or NOEMGP_05170 or NOEMGP_06055 or NOEMGP_08710 or NOEMGP_09715 or NOEMGP_10755 or NOEMGP_11075 or NOEMGP_11965 or NOEMGP_15090 or NOEMGP_17260 or NOEMGP_18325 or NOEMGP_19000 | -
rxn05634_c0: propionate transp or t in via proton symp or t | H+ [extracellular space] + Propionate [extracellular space] <=> H+ [cytosol] + Propionate [cytosol] | several | 2.A.20.-.- | NOEMGP_10685 | -
rxn09171_c0: Na+/Propionate symporter (periplasm) | Na+ [extracellular space] + Propionate [extracellular space] <=> Propionate [cytosol] + Na+ [cytosol] | several | - | NOEMGP_10685 | -
rxn05635_c0: diphosphate transport in via ABC system | H2O [cytosol] + ATP [cytosol] + PPi [extracellular space] => PPi [cytosol] + Phosphate [cytosol] + H+ [cytosol] + ADP [cytosol] | several | - | NOEMGP_10755 | -
rxn05645_c0: riboflavin transport in via proton symport | H+ [extracellular space] + Riboflavin [extracellular space] => H+ [cytosol] + Riboflavin [cytosol] | several | - | NOEMGP_07545 | -
rxn05646_c0: L-rhamnose transport via proton symport | H+ [extracellular space] + L-Rhamnose [extracellular space] <=> H+ [cytosol] + L-Rhamnose [cytosol] | several | - | NOEMGP_14700 | -
rxn05663_c0: L-tryptophan transport in via proton symport | H+ [extracellular space] + L-Tryptophan [extracellular space] <=> H+ [cytosol] + L-Tryptophan [cytosol] | several | 2.A.3.1.- | NOEMGP_20045 | -
rxn05680_c0: Xanthosine transport via proton symport | H+ [extracellular space] + Xanthosine [extracellular space] <=> H+ [cytosol] + Xanthosine [cytosol] | several | - | NOEMGP_07875 | -
rxn05682_c0: allantoin transport in via proton symport | H+ [extracellular space] + Allantoin [extracellular space] <=> H+ [cytosol] + Allantoin [cytosol] | several | - | - | -
rxn05683_c0: Butyrate transport via proton symport, reversible | H+ [extracellular space] + Butyrate [extracellular space] <=> H+ [cytosol] + Butyrate [cytosol] | several | - | NOEMGP_10685 | -
rxn05691_c0: L-fucose transport via proton symport | H+ [extracellular space] + L-Fucose [extracellular space] <=> H+ [cytosol] + L-Fucose [cytosol] | several | - | NOEMGP_08330 | -
rxn08097_c0: L-alanine transport via ABC system (periplasm) | H2O [cytosol] + ATP [cytosol] + L-Alanine [extracellular space] => Phosphate [cytosol] + H+ [cytosol] + ADP [cytosol] + L-Alanine [cytosol] | several | 3.6.3.22 | NOEMGP_02210 or NOEMGP_04320 or NOEMGP_06075 or NOEMGP_09360 or NOEMGP_11760 or NOEMGP_13280 | -
rxn08233_c0: Chloride/proton antiport | H+ [cytosol] + 2 Cl- [extracellular space] <=> 2 Cl- [cytosol] + H+ [extracellular space] | several | - | NOEMGP_03030 or NOEMGP_04340 or NOEMGP_06980 or NOEMGP_07360 or NOEMGP_11095 or NOEMGP_17035 or NOEMGP_21135 or NOEMGP_21230 | -
rxn08262_c0: L-carnitine outward transport (H+ antiport) | H+ [extracellular space] + Carnitine [extracellular space] <=> H+ [cytosol] + Carnitine [cytosol] | several | - | NOEMGP_17310 | -
rxn12364_c0: transport of l-carnitine [extraorganism-cytosol](secondary symport) | H+ [extracellular space] + Carnitine [periplasm] <=> H+ [cytosol] + Carnitine [cytosol] | several | - | NOEMGP_17310 | -
rxn08323_c0: deoxyguanosine transport in via proton symport (periplasm) | H+ [extracellular space] + Deoxyguanosine [extracellular space] <=> H+ [cytosol] + Deoxyguanosine [cytosol] | several | - | NOEMGP_07875 | -
rxn08350_c0: D-lactate transport via proton symport (periplasm) | H+ [extracellular space] + D-Lactate [extracellular space] <=> H+ [cytosol] + D-Lactate [cytosol] | several | - | NOEMGP_10720 or NOEMGP_11985 | -
rxn12366_c0: transport of d-lactate [extraorganism-cytosol](secondary symport) | H+ [extracellular space] + D-Lactate [periplasm] <=> H+ [cytosol] + D-Lactate [cytosol] | several | - | NOEMGP_10720 or NOEMGP_11985 | -
rxn08535_c0: Fructose transport via PEP:Pyr PTS (f6p generating) (periplasm) | Phosphoenolpyruvate [cytosol] + D-Fructose [extracellular space] => Pyruvate [cytosol] + D-fructose-6-phosphate [cytosol] | several | - | NOEMGP_07295 or NOEMGP_18710 | -
rxn08578_c0: D-galactonate transport via proton symport (periplasm) | H+ [extracellular space] + D-Galactonate [extracellular space] <=> H+ [cytosol] + D-Galactonate [cytosol] | several | - | NOEMGP_07935 | -
rxn08715_c0: Mercury (Hg+2) ABC transporter (periplasm) | H2O [cytosol] + ATP [cytosol] + Hg2+ [cytosol] => Phosphate [cytosol] + H+ [cytosol] + ADP [cytosol] + Hg2+ [extracellular space] | several | - | NOEMGP_14025 or NOEMGP_16795 | -
rxn08762_c0: K(+)-importing ATPase | H2O [cytosol] + ATP [cytosol] + K+ [extracellular space] => Phosphate [cytosol] + H+ [cytosol] + ADP [cytosol] + K+ [cytosol] | several | 3.6.3.10, 3.6.3.12, 7.2.2.d | NOEMGP_01340 or NOEMGP_06055 or NOEMGP_09715 | -
rxn08877_c0: maltotetraose transport via ABC system (periplasm) | H2O [cytosol] + ATP [cytosol] + Maltotetraose [extracellular space] => Phosphate [cytosol] + H+ [cytosol] + ADP [cytosol] + Maltotetraose [cytosol] | several | 3.6.3.18, 7.5.2.1 | NOEMGP_08330 | -
rxn08921_c0: magnesium (Mg+2) transport in/out via proton antiport (periplasm) | 2 H+ [cytosol] + Mg [extracellular space] <=> 2 H+ [extracellular space] + Mg [cytosol] | several | - | NOEMGP_06445 | -
rxn08924_c0: Mg2+-importing ATPase | H2O [cytosol] + ATP [cytosol] + Mg [extracellular space] => Phosphate [cytosol] + H+ [cytosol] + ADP [cytosol] + Mg [cytosol] | several | 3.6.3.2, 7.2.2.m | NOEMGP_06055 or NOEMGP_09715 | -
rxn09673_c0: maltose transport in via proton symport | Maltose [extracellular space] + H+ [extracellular space] <=> H+ [cytosol] + Maltose [cytosol] | several | - | NOEMGP_00115 or NOEMGP_08330 or NOEMGP_15755 | -
rxn09696_c0: S-adenosylmethionine permease SAM3 | H+ [extracellular space] + S-Adenosyl-L-methionine [extracellular space] <=> H+ [cytosol] + S-Adenosyl-L-methionine [cytosol] | several | - | NOEMGP_07545 | -
rxn10344_c0: Lead (Pb+2) ABC transporter | H2O [cytosol] + ATP [cytosol] + Pb [cytosol] => Phosphate [cytosol] + H+ [cytosol] + ADP [cytosol] + Pb [extracellular space] | several | - | NOEMGP_01235 or NOEMGP_14025 or NOEMGP_16795 | -
rxn10558_c0: H+/K+ gastric/non-gastric P-ATPase and ABC ATPase | H2O [cytosol] + ATP [cytosol] + K+ [extracellular space] => Phosphate [cytosol] + ADP [cytosol] + H+ [extracellular space] + K+ [cytosol] | several | - | NOEMGP_01340 or NOEMGP_06055 or NOEMGP_09715 | -
rxn10559_c0: ydroxyphenylacetate transport in via proton symporter | H+ [extracellular space] + 4-Hydroxyphenylacetate [extracellular space] <=> H+ [cytosol] + 4-Hydroxyphenylacetate [cytosol] | several | - | NOEMGP_21230 | -
rxn10578_c0: Na+/K+-exchanging ATPase | H2O [cytosol] + ATP [cytosol] + Na+ [cytosol] + K+ [extracellular space] => Phosphate [cytosol] + H+ [cytosol] + ADP [cytosol] + Na+ [extracellular space] + K+ [cytosol] | several | - | NOEMGP_01340 or NOEMGP_06055 or NOEMGP_09715 | -
rxn10820_c0: potassium sodium antiporter | Na+ [extracellular space] + K+ [cytosol] <=> Na+ [cytosol] + K+ [extracellular space] | several | - | NOEMGP_04310 or NOEMGP_09575 or NOEMGP_13125 or NOEMGP_14595 or NOEMGP_20220 or NOEMGP_22300 | -
rxn10822_c0: L-arabinose transport via ABC system | H2O [cytosol] + ATP [cytosol] + D-Arabinose [extracellular space] => Phosphate [cytosol] + H+ [cytosol] + ADP [cytosol] + D-Arabinose [cytosol] | several | - | NOEMGP_00325 or NOEMGP_06730 or NOEMGP_07875 or NOEMGP_08330 | -
rxn10862_c0: ATP phosphohydrolase (polar-amino-acid-importing) | H2O [cytosol] + ATP [cytosol] + Glycine [extracellular space] => Phosphate [cytosol] + H+ [cytosol] + ADP [cytosol] + Glycine [cytosol] | several | 3.6.3.21 | NOEMGP_02210 or NOEMGP_04320 or NOEMGP_09565 | -
rxn10883_c0: ATP phosphohydrolase (polar-amino-acid-importing) | H2O [cytosol] + ATP [cytosol] + L-Serine [extracellular space] => Phosphate [cytosol] + H+ [cytosol] + ADP [cytosol] + L-Serine [cytosol] | several | 3.6.3.21 | NOEMGP_02210 or NOEMGP_09360 | -
rxn11140_c0: rxn11140 | H2O [cytosol] + ATP [cytosol] + Maltodextrin [extracellular space] => Phosphate [cytosol] + H+ [cytosol] + ADP [cytosol] + Maltodextrin [cytosol] | several | - | NOEMGP_08330 or NOEMGP_15755 | -
rxn11268_c0: phosphate ABC transporter permease protein | PPi [cytosol] + 3 H+ [cytosol] => 3 H+ [extracellular space] + PPi [extracellular space] | several | - | NOEMGP_10755 | -
rxn12365_c0: transport of lactate [extraorganism-cytosol](secondary symport) | H+ [extracellular space] + L-Lactate [periplasm] <=> H+ [cytosol] + L-Lactate [cytosol] | several | - | NOEMGP_10720 or NOEMGP_11985 | -
rxn05602_c0: L-lactate reversible transport via proton symport | H+ [extracellular space] + L-Lactate [extracellular space] <=> H+ [cytosol] + L-Lactate [cytosol] | several | - | NOEMGP_10720 or NOEMGP_11985 | -
rxn10818_c0: L-lactate transport out via proton antiport | L-Lactate [cytosol] + H+ [extracellular space] => H+ [cytosol] + L-Lactate [extracellular space] | several | - | NOEMGP_10720 or NOEMGP_11985 | -
rxn12423_c0: transport of fumarate [extraorganism-cytosol](secondary symport) | H+ [extracellular space] + Fumarate [periplasm] <=> H+ [cytosol] + Fumarate [cytosol] | several | - | NOEMGP_14620 or NOEMGP_15230 or NOEMGP_22300 | -
rxn05561_c0: Transport of dicarboxylates, extracellular | 2 H+ [extracellular space] + Fumarate [extracellular space] <=> 2 H+ [cytosol] + Fumarate [cytosol] | several | 2.A.56.-.- | NOEMGP_14620 or NOEMGP_15230 or NOEMGP_22300 | -
rxn10901_c0: FUMt3 | Fumarate [cytosol] + H+ [extracellular space] => H+ [cytosol] + Fumarate [extracellular space] | several | - | NOEMGP_14620 or NOEMGP_15230 or NOEMGP_22300 | -
rxn12433_c0: transport of p-hydroxybenzoate [extraorganism-cytosol](secondary symport) | H+ [extracellular space] + 4-Hydroxybenzoate [periplasm] <=> H+ [cytosol] + 4-Hydroxybenzoate [cytosol] | several | - | NOEMGP_15275 | -
rxn12549_c0: 4-Hydroxybenzoate transport via proton symport | H+ [extracellular space] + 4-Hydroxybenzoate [extracellular space] <=> H+ [cytosol] + 4-Hydroxybenzoate [cytosol] | several | - | NOEMGP_15275 | -
rxn12435_c0: transport of benzoate [periplasm-cytosol](secondary symport) irreversible | H+ [extracellular space] + Benzoate [extracellular space] <=> H+ [cytosol] + Benzoate [cytosol] | several | - | NOEMGP_15275 or NOEMGP_22300 | -
rxn12459_c0: transport of l-tyrosine [extraorganism-cytosol](secondary symport) | H+ [extracellular space] + L-Tyrosine [periplasm] <=> H+ [cytosol] + L-Tyrosine [cytosol] | several | - | NOEMGP_01045 or NOEMGP_05125 | -
rxn05301_c0: TYRt6 | H+ [extracellular space] + L-Tyrosine [extracellular space] <=> H+ [cytosol] + L-Tyrosine [cytosol] | several | 2.A.3.1.- | NOEMGP_01045 or NOEMGP_05125 | -
rxn13411_c0: L-tyrosine transport in via proton antiport (vacuolar) | L-Tyrosine [cytosol] + H+ [extracellular space] => H+ [cytosol] + L-Tyrosine [extracellular space] | several | - | NOEMGP_01045 or NOEMGP_05125 | -
rxn12504_c0: transport of fe+2 [extraorganism-cytosol](secondary symport) | H+ [extracellular space] + Fe2+ [periplasm] => H+ [cytosol] + Fe2+ [cytosol] | several | - | NOEMGP_06445 | -
rxn08473_c0: Transport of Fe2+ | H+ [extracellular space] + Fe2+ [extracellular space] <=> H+ [cytosol] + Fe2+ [cytosol] | several | - | NOEMGP_06445 | -
rxn08474_c0: iron (Fe+2) transport out via proton antiport (periplasm) | H+ [extracellular space] + Fe2+ [cytosol] => H+ [cytosol] + Fe2+ [extracellular space] | several | - | NOEMGP_06445 | -
rxn05555_c0: iron (II) transport via ABC system | H2O [cytosol] + ATP [cytosol] + Fe2+ [extracellular space] => Phosphate [cytosol] + H+ [cytosol] + ADP [cytosol] + Fe2+ [cytosol] | several | - | NOEMGP_00145 or NOEMGP_01235 or NOEMGP_05190 or NOEMGP_05380 or NOEMGP_11965 or NOEMGP_13585 or NOEMGP_14830 or NOEMGP_15755 or NOEMGP_17700 or NOEMGP_18965 or NOEMGP_19085 or NOEMGP_19090 or NOEMGP_21585 | -
rxn02056_c0: S-Adenosyl-L-methionine:uroporphyrin-III C-methyltransferase | Fe2+ + Sirohydrochlorin => 2 H+ + Siroheme | cytosol | 4.99.1.4 | - | -
rxn12562_c0: Itaconate transport via proton symport | 2 H+ [extracellular space] + Itaconate [extracellular space] <=> 2 H+ [cytosol] + Itaconate [cytosol] | several | - | NOEMGP_15230 or NOEMGP_22300 | -
rxn13753_c0: NADH-Ubiquinone Oxidoreductase (Na+ translocating) | H+ [cytosol] + NADH [cytosol] + 2 Na+ [cytosol] + Ubiquinone-8 [cytosol] => NAD [cytosol] + 2 Na+ [extracellular space] + Ubiquinol-8 [cytosol] | several | - | NOEMGP_01045 or NOEMGP_01175 or NOEMGP_01790 or NOEMGP_03295 or NOEMGP_04310 or NOEMGP_04340 or NOEMGP_06520 or NOEMGP_06980 or NOEMGP_07360 or NOEMGP_07985 or NOEMGP_09050 or NOEMGP_09060 or NOEMGP_10720 or NOEMGP_11095 or NOEMGP_11985 or NOEMGP_12825 or NOEMGP_14575 or NOEMGP_14595 or NOEMGP_15275 or NOEMGP_15385 or NOEMGP_17035 or NOEMGP_18220 or NOEMGP_20045 or NOEMGP_20145 or NOEMGP_20220 or NOEMGP_21135 or NOEMGP_22300 or NOEMGP_22520 | -
rxn13794_c0: 4-Aminobutyrate transport via ABC system | H2O [cytosol] + ATP [cytosol] + GABA [extracellular space] => Phosphate [cytosol] + H+ [cytosol] + ADP [cytosol] + GABA [cytosol] | several | - | NOEMGP_02205 or NOEMGP_15755 | -